Path2Models BMID000000140920: Caprolactam degradation
Organism: Rahnella aquatilis (strain ATCC 33071 / DSM 4594 / JCM 1683 / NBRC 105701 / NCIMB 13365 / CIP 78.65)
3 reactions and 5 genes.
The model assigns no subsystems; reactions are grouped by the KEGG pathway of their KEGG reaction, so a group may be only a fragment of its pathway. Arrows are two-way because the pipeline did not curate directions.

1. (3S)-3-hydroxyacyl-CoA hydro-lyase (MNXR60329_i), EC 4.2.1.17
   H2O + 2,3-didehydroadipoyl-CoA <-> 3-hydroxyadipyl-CoA  (intracellular)
   Genes: Rahaq2_2102 or Rahaq2_1281 or Rahaq2_4267

2. (S)-3-hydroxyacyl-CoA:NAD+ oxidoreductase (MNXR60328_i), EC 1.1.1.157, 1.1.1.35
   H(+) + NADH(2-) + 3-oxoadipyl-CoA(5-) <-> 3-hydroxyadipyl-CoA + NAD(+)  (intracellular)
   Genes: Rahaq2_2101 or Rahaq2_1281 or Rahaq2_4267

3. cyclohexanol:NAD+ oxidoreductase (MNXR6902_i), EC 1.1.1.1, 1.1.1.163, 1.1.1.243, 1.1.1.245, 1.1.1.90
   H(+) + NADH(2-) + cyclohexanone <-> cyclohexanol + NAD(+)  (intracellular)
   Genes: Rahaq2_3077